L-lactaldehyde degradation (anaerobic) in an organism or community that the file does not name
Subsystem of C_beijerinckii_791 (DriesClose/Validation-PaRMMoSaHN), a genome-scale metabolic model of an organism or community that the file does not name. It holds 4 reactions and 6 genes.

- NAD + 1,2-Ethanediol <=> H+ + NADH + Glycolaldehyde in the cytosol. 1,2-Ethanediol:NAD+ oxidoreductase (EC 1.1.1.77), encoded by HFBJIN_01535 or HFBJIN_08875 or HFBJIN_10030 or HFBJIN_11365 or HFBJIN_22385 or HFBJIN_23140.
- NAD + 1,2-Propanediol <=> H+ + NADH + L-Lactaldehyde in the cytosol. Propane-1,2-diol:NAD+ oxidoreductase (EC 1.1.1.77), encoded by HFBJIN_01535 or HFBJIN_08875 or HFBJIN_10030 or HFBJIN_11365 or HFBJIN_22385 or HFBJIN_23140.
- NAD + (2S)-propane-1,2-diol <=> H+ + NADH + L-Lactaldehyde in the cytosol. (S)-Propane-1,2-diol:NAD+ oxidoreductase (EC 1.1.1.77), encoded by HFBJIN_01535 or HFBJIN_08875 or HFBJIN_10030 or HFBJIN_11365 or HFBJIN_22385 or HFBJIN_23140.
- NAD + (R)-1,2-Propanediol <=> H+ + NADH + D-Lactaldehyde in the cytosol. (R)-Propane-1,2-diol:NAD+ oxidoreductase (EC 1.1.1.77), encoded by HFBJIN_01535 or HFBJIN_08875 or HFBJIN_10030 or HFBJIN_11365 or HFBJIN_22385 or HFBJIN_23140.

Genes: HFBJIN_01535, HFBJIN_08875, HFBJIN_10030, HFBJIN_11365, HFBJIN_22385, HFBJIN_23140